AGORA2 Campylobacter coli 1098: Tyrosine metabolism
Organism: Campylobacter coli 1098
6 reactions and 9 genes.

1. 3, 4-Dihydroxyphenylethyleneglycol:NAD+ Oxidoreductase (34DHOXPEGOX), EC 1.1.1.1
   3,4-Dihydroxymandelaldehyde + H+ + NADH <-> 3,4-Dihydroxyphenylethyleneglycol + NAD+  (cytosol)
   Genes: CCO23_RS07125 or WP_002788731.1

2. Arogenate dehydrogenase (NAD+) (L_AROND), EC 1.3.1.43
   L-Arogenate + NAD+ <-> CO2 + NADH + L-tyrosine  (cytosol)
   Genes: 887291.3.213_24.peg

3. 2-iminoacetate synthase (2IMZS)
   S-Adenosyl-L-methionine + NADPH + L-tyrosine <-> 5-Deoxyadenosine + H+ + Iminoglycine + L-methionine + NADP+ + p-Cresol  (cytosol)
   Genes: 887291.3.74.peg

4. Tyrosine Transaminase (TYRTA), EC 2.6.1.1, 2.6.1.5, 2.6.1.57, 2.6.1.9
   2-Oxoglutarate + L-tyrosine <-> 3-(4-hydroxyphenyl)pyruvate + L-glutamate  (cytosol)
   Genes: 887291.3.1064_17_20.peg or 887291.3.1064_17_20.peg or 887291.3.1716_21.peg or 887291.3.275_21.peg

5. prephenate dehydrogenase (PPND), EC 1.3.1.12
   NAD+ + Prephenate -> 3-(4-hydroxyphenyl)pyruvate + CO2 + NADH  (cytosol)
   Genes: 887291.3.213_24.peg

6. PrephenateNADP+ oxidoreductase(decarboxylating) (PPND2), EC 1.3.1.13
   NADP+ + Prephenate -> 3-(4-hydroxyphenyl)pyruvate + CO2 + NADPH  (cytosol)
   Genes: CCO23_RS07930 or WP_002780118.1